A KEGG organism pathway
Organism: Sphingobium sp. EP60837 (Prokaryotes > Bacteria > Alphaproteobacteria > Sphingobium)
The steps and any description are KEGG's general ones. This genome's genes are matched to them by orthology.

[Genes]
* EP837_01591: Protein CdcH [K13525]
* EP837_03153: Chaperone protein HtpG [K04079]
* EP837_03030: putative 15 kDa heat shock protein [K13993]
* EP837_03933: 18 kDa heat shock protein [K13993]

Name of this pathway: Protein processing in endoplasmic reticulum - Sphingobium sp. EP60837
KEGG pathway sphb04141
Class: Genetic Information Processing > Folding, sorting and degradation
